S-adenosyl-L-methionine cycle II in Gemmata massiliana
Subsystem of Gemmata_massiliana (AuReMe/HoloInteract), a genome-scale metabolic model of Gemmata massiliana. It holds 3 reactions and 3 genes.

reaction | equation | compartment | EC | gene rule | PMID
ADENOSYLHOMOCYSTEINASE-RXN: adenosylhomocysteinase | S-adenosyl-L-homocysteine + H2O -> L-homocysteine + adenosine | cytosol | - | SOIL9_RS17430 | -
HOMOCYSMET-RXN: methionine synthase | 5-methyltetrahydropteroyl tri-L-glutamate + L-homocysteine -> tetrahydropteroyl tri-L-glutamate + L-methionine | cytosol | - | SOIL9_RS40015 | -
S-ADENMETSYN-RXN: methionine adenosyltransferase | ATP + L-methionine + H2O -> S-adenosyl-L-methionine + phosphate + diphosphate | cytosol | - | SOIL9_RS22670 | -